Generated by homology with MetaCyc database (JunGeng/Microbiota-D3): formaldehyde assimilation I (serine pathway)
Organism: Haemophilus haemolyticus
6 reactions and 6 genes.

1. hydroxypyruvate reductase;hydroxypyruvate oxidoreductase;hydroxypyruvate reductase Me (HYDROXYPYRUVATE-REDUCTASE-RXN), EC 1.1.1.81
   (R)-glycerate + NAD(P)+ <=> NADH-P-OR-NOP + hydroxypyruvate + H+  (system)
   Genes: WP_005644916.1

2. serine hydroxymethyltransferase;5,10-methylenetetrahydrofolate:glycine hydroxymethyltransferase (GLYOHMETRANS-RXN), EC 2.1.2.1
   L-serine + H4PteGlun <=> glycine + (-)CH2H4folate + H2O  (system)
   Genes: WP_005645550.1

3. 2,3-bisphosphoglycerate-dependent phosphoglycerate mutase (RXN-15513), EC 5.4.2.11
   2-phospho-D-glycerate <=> 3-phospho-D-glycerate  (system)
   Genes: DQN30_RS03355 [WP_005625827.1]

4. enolase;phosphoglycerate enolase;phosphopyruvate hydratase (2PGADEHYDRAT-RXN), EC 4.2.1.11
   2-phospho-D-glycerate <=> phosphoenolpyruvate + H2O  (system)
   Genes: eno [WP_005635098.1]

5. phosphoenolpyruvate carboxylase (PEPCARBOX-RXN), EC 4.1.1.31
   hydrogencarbonate + phosphoenolpyruvate => oxaloacetate + phosphate  (system)
   Genes: WP_005644691.1

6. malate dehydrogenase;malate dehydrogenase (NAD-linked);malate dehydrogenase (NAD) (MALATE-DEH-RXN), EC 1.1.1.37
   (S)-malate + NAD+ <=> NADH + oxaloacetate + H+  (system)
   Genes: WP_005646648.1

Genes: WP_005644916.1, WP_005645550.1, DQN30_RS03355, eno, WP_005644691.1, WP_005646648.1